Pathway: Oxidative phosphorylation - Klebsiella michiganensis HKOPL1
KEGG pathway koy00190
Organism: Klebsiella michiganensis HKOPL1 (Prokaryotes > Bacteria > Enterobacteria > Klebsiella)
Projected from a reference pathway through KEGG orthologs, so not all of it need apply to this organism.
Class: Metabolism > Energy metabolism

Reactions
Succinate + Quinone => Fumarate + Hydroquinone. Quinone + Succinate <=> Hydroquinone + Fumarate (R02164, EC 1.3.5.1). Catalysed by succinate dehydrogenase flavoprotein subunit: sdhA (J415_22950); succinate dehydrogenase iron-sulfur subunit: sdhB (J415_22945); succinate dehydrogenase cytochrome b subunit: J415_22960; succinate dehydrogenase membrane anchor subunit: sdhD (J415_22955); succinate dehydrogenase flavoprotein subunit: J415_00975; succinate dehydrogenase iron-sulfur subunit: J415_00980; succinate dehydrogenase subunit C: J415_00985; succinate dehydrogenase subunit D: J415_00990.
Ubiquinone + NADH + H+ => Ubiquinol + NAD+. Ubiquinone + NADH + H+ + 4 H+ <=> Ubiquinol + NAD+ + 4 H+ (R11945, EC 7.1.1.2). Catalysed by NADH-quinone oxidoreductase subunit A: J415_11230; NADH-quinone oxidoreductase subunit B: J415_11235; NADH-quinone oxidoreductase subunit E: J415_11245; NADH-quinone oxidoreductase subunit F: J415_11250; NADH-quinone oxidoreductase subunit G: J415_11255; NADH-quinone oxidoreductase subunit H: J415_11260; NADH-quinone oxidoreductase subunit I: J415_11265; NADH-quinone oxidoreductase subunit J: J415_11270; NADH-quinone oxidoreductase subunit K: J415_11275; NADH-quinone oxidoreductase subunit L: J415_11280; NADH-quinone oxidoreductase subunit M: J415_11285; NADH-quinone oxidoreductase subunit N: J415_11290; NADH-quinone oxidoreductase subunit C/D: J415_11240.

Other genes on the map
J415_20165: FAD-dependent pyridine nucleotide-disulfide oxidoreductase [K03885; EC 1.6.5.9]
J415_24880: protoheme IX farnesyltransferase [K02257; EC 2.5.1.141]
J415_24875: cytochrome o ubiquinol oxidase subunit IV [K02300]
J415_24870: cytochrome o ubiquinol oxidase subunit III [K02299]
J415_24865: cytochrome o ubiquinol oxidase subunit I [K02298; EC 7.1.1.3]
J415_24860: cytochrome o ubiquinol oxidase subunit II [K02297; EC 7.1.1.3]
J415_15390: Cytochrome bd2 [K00425; EC 7.1.1.7]
J415_17910: cytochrome bd ubiquinol oxidase subunit I [K00425; EC 7.1.1.7]
J415_22850: cytochrome d terminal oxidase subunit 1 [K00425; EC 7.1.1.7]
J415_15385: cytochrome d ubiquinol oxidase, subunit II [K00426; EC 7.1.1.7]
J415_17915: cytochrome d ubiquinol oxidase subunit II [K00426; EC 7.1.1.7]
J415_22845: cytochrome d ubiquinol oxidase subunit 2 [K00426; EC 7.1.1.7]
J415_22840: Cyd operon protein YbgT [K00424; EC 7.1.1.7]
J415_03025: F0F1 ATP synthase subunit alpha [K02111; EC 7.1.2.2, 7.2.2.1]
J415_03035: F0F1 ATP synthase subunit beta [K02112; EC 7.1.2.2, 7.2.2.1]
J415_03030: F0F1 ATP synthase subunit gamma [K02115]
J415_03020: ATP synthase subunit delta [K02113]
atpC (J415_03040): F0F1 ATP synthase subunit epsilon [K02114]
J415_03005: F0F1 ATP synthase subunit A [K02108]
J415_03015: F0F1 ATP synthase subunit B [K02109]
J415_03010: ATP synthase C chain [K02110]
J415_00660: inorganic pyrophosphatase [K01507; EC 3.6.1.1]
J415_17525: inorganic diphosphatase [K01507; EC 3.6.1.1]
J415_10445: polyphosphate kinase [K00937; EC 2.7.4.1]

Modules complete in this genome
Fumarate reductase, prokaryotes (M00150)
Cytochrome bd ubiquinol oxidase (M00153)
NADH:quinone oxidoreductase, prokaryotes (M00144)
Succinate dehydrogenase, prokaryotes (M00149)
Cytochrome o ubiquinol oxidase (M00417)
F-type ATPase, prokaryotes and chloroplasts (M00157)
